One subsystem of AGORA2 Escherichia coli PA35, a genome-scale metabolic model of Escherichia coli PA35, version 2.01: 6 reactions and 3 genes.

reaction | equation | compartment | EC | gene rule | PMID
carbamate hydro-lyase | Cyanate + Water → Carbamate | cytosol | 4.2.1.104 | BC24_RS20725 | -
carbamate hydro-lyase | Carbamate + 2 proton ⇌ Carbon dioxide + Ammonium | cytosol | 4.2.1.104 | BC24_RS20725 | -
Cyanate C-N-lyase | Cyanate + proton + Bicarbonate ⇌ Carbamate + Carbon dioxide | cytosol | - | BC24_RS20725 | -
nitric oxide dioxygenase | Nicotinamide adenine dinucleotide - reduced + 2 Nitric oxide + 2 O2 → proton + Nicotinamide adenine dinucleotide + 2 Nitrate | cytosol | 1.14.12.17 | 1051352.3.3590_88.peg | -
nitric oxide dioxygenase | Nicotinamide adenine dinucleotide phosphate - reduced + 2 Nitric oxide + 2 O2 → proton + Nicotinamide adenine dinucleotide phosphate + 2 Nitrate | cytosol | 1.14.12.17 | 1051352.3.3590_88.peg | -
Ureidoglycolate hydrolase | Water + 2 proton + (-)-Ureidoglycolate → Carbon dioxide + glyoxylate + 2 Ammonium | cytosol | 3.5.3.19 | BC24_RS19885 | -

Subsystem: Nitrogen metabolism